Pathway: Nicotinate and nicotinamide metabolism - Gordonia sp. X0973
KEGG pathway goo00760
Organism: Gordonia sp. X0973 (Prokaryotes > Bacteria > Actinomycetota > Gordonia)
Projected from a reference pathway through KEGG orthologs, so not all of it need apply to this organism.
Only part of this genome's gene assignments is listed here.
Class: Metabolism > Metabolism of cofactors and vitamins

Reactions
  L-Aspartate => Iminoaspartate. L-Aspartate + Oxygen <=> Iminoaspartate + Hydrogen peroxide (R00481, EC 1.4.3.16). Catalysed by L-aspartate oxidase: nadB (HUN08_17815).
  Iminoaspartate => Quinolinate. Quinolinate + 2 H2O + Orthophosphate <=> Iminoaspartate + Glycerone phosphate (R04292, EC 2.5.1.72). Catalysed by quinolinate synthase: nadA (HUN08_10330).
  Deamino-NAD+ => Nicotinate D-ribonucleotide. Deamino-NAD+ + H2O <=> AMP + Nicotinate D-ribonucleotide (R03004, EC 3.6.1.22). Catalysed by NAD+ diphosphatase: nudC (HUN08_13415).
  NAD+ => Nicotinamide D-ribonucleotide. NAD+ + H2O <=> AMP + Nicotinamide D-ribonucleotide (R00103, EC 3.6.1.22). Catalysed by NAD+ diphosphatase: nudC.
  NAD+ <=> NADP+. NADPH + NAD+ + H+ <=> NADP+ + NADH + H+ (R13176, EC 7.1.1.1). Catalysed by proton-translocating NAD(P)+ transhydrogenase subunit beta: pntB (HUN08_17735).
